One subsystem of KBase model GCF_000209675.1, a genome-scale metabolic model of Gallibacterium anatis UMN179: 6 reactions and 4 genes.
The model file names no subsystems; reactions are grouped by the subsystem or pathway that their identifiers have in BiGG, VMH, KEGG or MetaCyc, so a group may be only a fragment of its pathway.

- S-Adenosyl-L-methionine + S + Dethiobiotin → L-Methionine + H+ + BIOT + 5'-Deoxyadenosine in the cytosol. Biotin synthase (EC 2.8.1.6), encoded by UMN179_RS10655.
- NADH + H+ + 2-C-methyl-D-erythritol2-4-cyclodiphosphate → H2O + NAD + 1-Hydroxy-2-methyl-2-butenyl 4-diphosphate in the cytosol. 2C-methyl-D-erythritol 2,4 cyclodiphosphate dehydratase, encoded by UMN179_RS02195.
- 3 Fumarate + ProtoporphyrinogenIX ⇌ 3 Succinate + Protoporphyrin in the cytosol. protoporphyrinogen oxidase (anaerobic) (EC 1.3.3.4), encoded by UMN179_RS06765.
- S-Adenosyl-L-methionine + 2-Demethylmenaquinone 8 → S-Adenosyl-homocysteine + H+ + Menaquinone 8 in the cytosol. S-adenosylmethione:2-demethylmenaquinone methyltransferase, encoded by UMN179_RS08835.
- ATP + L-Tyrosine + L-Cysteine + 1-deoxy-D-xylulose5-phosphate → H2O + CO2 + PPi + AMP + L-Alanine + 2 H+ + 4-Methyl-5--2-phosphoethyl-thiazole + 4-Hydroxy-benzylalcohol in the cytosol. thiazole phosphate synthesis, no gene assigned.
- H2O + NAD + AIR → NADH + 2 Formate + 4 H+ + 4-Amino-5-phosphomethyl-2-methylpyrimidine in the cytosol. 4-amino-2-methyl-5-phosphomethylpyrimidine synthetase, no gene assigned.

Subsystem: Cofactor and Prosthetic Group Biosynthesis